# Cardiolipin Biosynthesis CL(i-13:0/i-19:0/i-20:0/i-14:0) (SMP0059438, PW060377)

Organism: Homo sapiens
Category: Disease

## Summary
Cardiolipin (CL) is an important component of the inner mitochondrial membrane where it constitutes about 20% of the total lipid composition. It is essential for the optimal function of numerous enzymes that are involved in mitochondrial energy metabolism. (Wikipedia) Cardiolipin biosynthesis occurs mainly in the mitochondria, but there also exists an alternative synthesis route for CDP-diacylglycerol that takes place in the endoplasmic reticulum. This second route may supplement this pathway. All membrane-localized enzymes are coloured dark green in the image. First, dihydroxyacetone phosphate (or glycerone phosphate) from glycolysis is used by the cytosolic enzyme glycerol-3-phosphate dehydrogenase [NAD(+)] to synthesize sn-glycerol 3-phosphate. Second, the mitochondrial outer membrane enzyme glycerol-3-phosphate acyltransferase esterifies an acyl-group to the sn-1 position of sn-glycerol 3-phosphate to form 1-acyl-sn-glycerol 3-phosphate (lysophosphatidic acid or LPA). Third, the enzyme 1-acyl-sn-glycerol-3-phosphate acyltransferase converts LPA into phosphatidic acid (PA or 1,2-diacyl-sn-glycerol 3-phosphate) by esterifying an acyl-group to the sn-2 position of the glycerol backbone. PA is then transferred to the inner mitochondrial membrane to continue cardiolipin synthesis. Fourth, magnesium-dependent phosphatidate cytidylyltransferase catalyzes the conversion of PA into CDP-diacylglycerol. Fifth, CDP-diacylglycerol--glycerol-3-phosphate 3-phosphatidyltransferase synthesizes phosphatidylglycerophosphate (PGP). Sixth, phosphatidylglycerophosphatase and protein-tyrosine phosphatase dephosphorylates PGP to form phosphatidylglycerol (PG). Last, cardiolipin synthase catalyzes the synthesis of cardiolipin by transferring a phosphatidyl group from a second CDP-diacylglycerol to PG. It requires a divalent metal cation cofactor. Newly synthesized cardiolipins undergo remodeling, a process carried out by the enzyme tafazzin. A mutated tafazzin gene disrupts this post-synthetic remodeling and causes Barth syndrome (BTHS), an X-linked human disease (PMID: 16973164). BTHS patients seem to lack acyl specificity and consequently, many potential cardiolipin species can exist (PMID: 16226238).

## Proteins
Phosphatidate cytidylyltransferase 2 (CDS2, O95674); Cardiolipin synthase (CRLS1, Q9UJA2); CDP-diacylglycerol--glycerol-3-phosphate 3-phosphatidyltransferase, mitochondrial (PGS1, Q32NB8); Glycerol-3-phosphate acyltransferase 1, mitochondrial (GPAM, Q9HCL2); Glycerol-3-phosphate dehydrogenase [NAD(+)], cytoplasmic (GPD1, P21695); Phosphatidylglycerophosphatase and protein-tyrosine phosphatase 1 (PTPMT1, Q8WUK0); 1-acyl-sn-glycerol-3-phosphate acyltransferase epsilon (AGPAT5, Q9NUQ2)

## Metabolites
CDP-DG(i-13:0/i-19:0); CDP-DG(i-20:0/i-14:0); CL(i-13:0/i-19:0/i-20:0/i-14:0); Coenzyme A; Cytidine monophosphate; Cytidine triphosphate; Dihydroxyacetone phosphate; Glycerol 3-phosphate; Hydrogen Ion; Isononadecanoyl-CoA; Isotridecanoyl-CoA; LPA(i-13:0/0:0); NAD; NADH; PA(i-13:0/i-19:0); PG(i-13:0/i-19:0); PGP(i-13:0/i-19:0); Phosphate; Pyrophosphate; Water

## Steps
1. NADH + Dihydroxyacetone phosphate + Hydrogen Ion => NAD + Glycerol 3-phosphate; catalysed by Glycerol-3-phosphate dehydrogenase [NAD(+)], cytoplasmic (GPD1)
2. Isotridecanoyl-CoA + Glycerol 3-phosphate => Coenzyme A + LPA(i-13:0/0:0); catalysed by Glycerol-3-phosphate acyltransferase 1, mitochondrial (GPAM)
3. LPA(i-13:0/0:0) + Isononadecanoyl-CoA => Coenzyme A + PA(i-13:0/i-19:0); catalysed by 1-acyl-sn-glycerol-3-phosphate acyltransferase epsilon (AGPAT5)
4. Cytidine triphosphate + PA(i-13:0/i-19:0) => CDP-DG(i-13:0/i-19:0) + Pyrophosphate; catalysed by Phosphatidate cytidylyltransferase 2 (CDS2); EC 2.7.7.41
5. CDP-DG(i-13:0/i-19:0) + Glycerol 3-phosphate => PGP(i-13:0/i-19:0) + Cytidine monophosphate; catalysed by CDP-diacylglycerol--glycerol-3-phosphate 3-phosphatidyltransferase, mitochondrial (PGS1); EC 2.7.8.5
6. PGP(i-13:0/i-19:0) + Water => PG(i-13:0/i-19:0) + Phosphate; catalysed by Phosphatidylglycerophosphatase and protein-tyrosine phosphatase 1 (PTPMT1)
7. PG(i-13:0/i-19:0) + CDP-DG(i-20:0/i-14:0) => Cytidine monophosphate + CL(i-13:0/i-19:0/i-20:0/i-14:0); catalysed by Cardiolipin synthase (CRLS1)

## Linked pathways
Glycolysis via Dihydroxyacetone phosphate

## References
PMID 16678169, PMID 21173190, PMID 22409430, PMID 18238778, PMID 16460752, PMID 24549054, PMID 7772607, PMID 14702039, PMID 17974005